Pathway: Sulfoquinovose metabolism - Sulfolobus acidocaldarius N8
KEGG pathway sacn00566
Organism: Sulfolobus acidocaldarius N8 (Prokaryotes > Archaea > Thermoproteota > Sulfolobus)
Genes are placed on KEGG's reference pathway by orthology. The organism may not use every step.
Only part of this genome's gene assignments is listed here.

## Reactions
  UDP-glucose => UDP-6-sulfoquinovose. UDP-glucose + Sulfite <=> UDP-6-sulfoquinovose + H2O (R05775, EC 3.13.1.1). Catalysed by UDP-sulfoquinovose synthase: SacN8_02080.
  (2R)-3-Sulfolactate <=> 3-Sulfopyruvate. (2R)-3-Sulfolactate + NAD+ <=> 3-Sulfopyruvate + NADH + H+ (R07136, EC 1.1.1.37). Catalysed by malate dehydrogenase: SacN8_01200.
